Pentose and glucuronate interconversions in Prevotella dentalis DSM 3688
Subsystem of EMBL GEMs Prevotella dentalis DSM 3688, a genome-scale metabolic model of Prevotella dentalis DSM 3688. It holds 3 reactions and 1 gene.
The model file names no subsystems; reactions are grouped by the subsystem or pathway that their identifiers have in BiGG, VMH, KEGG or MetaCyc, so a group may be only a fragment of its pathway.

1. Alpha-N-arabinofuranosidase
   2 H2O + Alpha-L-Arabinan (3 subunits) => 3 L-Arabinose  (extracellular space)
   Genes: WP_005845519.1

2. Ribitol transport in via proton symporter
   H+ [extracellular space] + Ribitol [extracellular space] => H+ [cytosol] + Ribitol [cytosol]

3. Ribitol dehydrogenase, EC 1.1.1.56
   NAD+ + Ribitol <=> H+ + NADH + D-Ribulose  (cytosol)